Exchange and demand reactions in an organism or community that the file does not name
Subsystem of HOT1A3_Union_nogap_model_SEED_model (wosnat/HOT1A3-model), a genome-scale metabolic model of an organism or community that the file does not name. It holds 99 reactions.

Boundary reactions, extracellular_0, both ways: H+; Fumarate; Nitrite; Succinate; L-alanylglycine; ala-L-Thr-L; PPi; ala-L-glu-L; L-Proline; Na+; Phosphate; H2O; Cu2+; Cys-Gly; (R)-3-Hydroxybutanoate; GLCN; NH3; Glycerol; Gly-Met; Palmitate; ala-L-asp-L; D-Glucose; Deoxycytidine; Gly-Phe; Zn2+; Xylose; L-Alanine; Gly-Cys; XAN; Gly-Gln; Allantoin; D-Alanine; Cytochrome c2+; Cytochrome c3+; Galactose; Cytosine; Glycine; Mg; Thiamin; Acetoacetate; Butyrate; L-Lactate; Formate; Gly-Tyr; Sulfate; fe3; Myristic acid; Mn2+; Co2+; Cl-; Ala-Leu; gly-asp-L; HYXN; gly-pro-L; Gly-Leu; O2; Choline; gly-glu-L; Ala-Gln; Uracil; met-L-ala-L; gly-asn-L; ocdca; Methanol; Ala-His; L-Lysine; CO2; Enterobactin; Fe-enterochlin; Heme; L-Histidine; L-Threonine; L-Asparagine; Niacin; L-Methionine; L-Glutamine; L-Arginine; L-Tyrosine; L-Serine; PAN; L-Phenylalanine; L-Glutamate; L-Cysteine; L-Aspartate; Riboflavin; S-Adenosyl-L-methionine; Pyridoxal; BIOT; L-Tryptophan; Cbl; Putrescine; L-Leucine; L-Isoleucine; Spermidine; Folate; L-Valine.

Boundary reactions, cytosol_0, both ways: glycogen(n-1); S-Adenosyl-4-methylthio-2-oxobutanoate; Biomass.